Transport, Inner Membrane in an organism or community that the file does not name (part 1 of 2)
Subsystem of SRR9274607.asm1 (Gibbons-Lab/2021_microbiome_course_data), a genome-scale metabolic model of an organism or community that the file does not name. It holds 223 reactions and 84 genes.
The model file names no subsystems; reactions are grouped by the subsystem or pathway that their identifiers have in BiGG, VMH, KEGG or MetaCyc, so a group may be only a fragment of its pathway.

1. 1,2 diacylglycerol transport via flipping (periplasm to cytoplasm, n-C12:0)
   1,2-Diacyl-sn-glycerol (didodecanoyl, n-C12:0) [periplasm] => 1,2-Diacyl-sn-glycerol (didodecanoyl, n-C12:0) [cytosol]

2. 1,2 diacylglycerol transport via flipping (periplasm to cytoplasm, n-C14:0)
   1,2-Diacyl-sn-glycerol (ditetradecanoyl, n-C14:0) [periplasm] => 1,2-Diacyl-sn-glycerol (ditetradecanoyl, n-C14:0) [cytosol]

3. 1,2 diacylglycerol transport via flipping (periplasm to cytoplasm, n-C14:1)
   1,2-Diacyl-sn-glycerol (ditetradec-7-enoyl, n-C14:1) [periplasm] => 1,2-Diacyl-sn-glycerol (ditetradec-7-enoyl, n-C14:1) [cytosol]

4. 1,2 diacylglycerol transport via flipping (periplasm to cytoplasm, n-C16:0)
   1,2-Diacyl-sn-glycerol (dihexadecanoyl, n-C16:0) [periplasm] => 1,2-Diacyl-sn-glycerol (dihexadecanoyl, n-C16:0) [cytosol]

5. 1,2 diacylglycerol transport via flipping (periplasm to cytoplasm, n-C16:1)
   1,2-Diacyl-sn-glycerol (dihexadec-9-enoyl, n-C16:1) [periplasm] => 1,2-Diacyl-sn-glycerol (dihexadec-9-enoyl, n-C16:1) [cytosol]

6. 1,2 diacylglycerol transport via flipping (periplasm to cytoplasm, n-C18:0)
   1,2-Diacyl-sn-glycerol (dioctadecanoyl, n-C18:0) [periplasm] => 1,2-Diacyl-sn-glycerol (dioctadecanoyl, n-C18:0) [cytosol]

7. 1,2 diacylglycerol transport via flipping (periplasm to cytoplasm, n-C18:1)
   1,2-Diacyl-sn-glycerol (dioctadec-11-enoyl, n-C18:1) [periplasm] => 1,2-Diacyl-sn-glycerol (dioctadec-11-enoyl, n-C18:1) [cytosol]

8. 2 5 diketo D gluconate transport via proton symport  reversible  periplasm
   2,5-diketo-D-gluconate [periplasm] + H+ [periplasm] => 2,5-diketo-D-gluconate [cytosol] + H+ [cytosol]

9. 2-Acyl-sn-glycero-3-phosphoethanolamine (n-C12:0) transporter via facilitated diffusion (periplasm)
   2-Acyl-sn-glycero-3-phosphoethanolamine (n-C12:0) [periplasm] => 2-Acyl-sn-glycero-3-phosphoethanolamine (n-C12:0) [cytosol]

10. 2-Acyl-sn-glycero-3-phosphoethanolamine (n-C14:0) transporter via facilitated diffusion (periplasm)
   2-Acyl-sn-glycero-3-phosphoethanolamine (n-C14:0) [periplasm] => 2-Acyl-sn-glycero-3-phosphoethanolamine (n-C14:0) [cytosol]

11. 2-Acyl-sn-glycero-3-phosphoethanolamine (n-C14:1) transporter via facilitated diffusion (periplasm)
   2-Acyl-sn-glycero-3-phosphoethanolamine (n-C14:1) [periplasm] => 2-Acyl-sn-glycero-3-phosphoethanolamine (n-C14:1) [cytosol]

12. 2-Acyl-sn-glycero-3-phosphoethanolamine (n-C16:1) transporter via facilitated diffusion (periplasm)
   2-Acyl-sn-glycero-3-phosphoethanolamine (n-C16:1) [periplasm] => 2-Acyl-sn-glycero-3-phosphoethanolamine (n-C16:1) [cytosol]

13. 2-Acyl-sn-glycero-3-phosphoethanolamine (n-C18:0) transporter via facilitated diffusion (periplasm)
   2-Acyl-sn-glycero-3-phosphoethanolamine (n-C18:0) [periplasm] => 2-Acyl-sn-glycero-3-phosphoethanolamine (n-C18:0) [cytosol]

14. 2-Acyl-sn-glycero-3-phosphoethanolamine (n-C18:1) transporter via facilitated diffusion (periplasm)
   2-Acyl-sn-glycero-3-phosphoethanolamine (n-C18:1) [periplasm] => 2-Acyl-sn-glycero-3-phosphoethanolamine (n-C18:1) [cytosol]

15. 2-Acyl-sn-glycero-3-phosphoglycerol (n-C12:0) transporter via facilitated diffusion (periplasm)
   2-Acyl-sn-glycero-3-phosphoglycerol (n-C12:0) [periplasm] => 2-Acyl-sn-glycero-3-phosphoglycerol (n-C12:0) [cytosol]

16. 2-Acyl-sn-glycero-3-phosphoglycerol (n-C14:1) transporter via facilitated diffusion (periplasm)
   2-Acyl-sn-glycero-3-phosphoglycerol (n-C14:1) [periplasm] => 2-Acyl-sn-glycero-3-phosphoglycerol (n-C14:1) [cytosol]

17. 2-Acyl-sn-glycero-3-phosphoglycerol (n-C16:0) transporter via facilitated diffusion (periplasm)
   2-Acyl-sn-glycero-3-phosphoglycerol (n-C16:0) [periplasm] => 2-Acyl-sn-glycero-3-phosphoglycerol (n-C16:0) [cytosol]

18. 2-Acyl-sn-glycero-3-phosphoglycerol (n-C16:1) transporter via facilitated diffusion (periplasm)
   2-Acyl-sn-glycero-3-phosphoglycerol (n-C16:1) [periplasm] => 2-Acyl-sn-glycero-3-phosphoglycerol (n-C16:1) [cytosol]

19. 2-Acyl-sn-glycero-3-phosphoglycerol (n-C18:1) transporter via facilitated diffusion (periplasm)
   2-Acyl-sn-glycero-3-phosphoglycerol (n-C18:1) [periplasm] => 2-Acyl-sn-glycero-3-phosphoglycerol (n-C18:1) [cytosol]

20. 2 ketogluconate transporter
   2-Dehydro-D-gluconate [periplasm] + H+ [periplasm] => 2-Dehydro-D-gluconate [cytosol] + H+ [cytosol]

21. 4 Oxopentanoate transport via Na symport
   4 Oxopentanoate [periplasm] + Sodium [periplasm] => 4 Oxopentanoate [cytosol] + Sodium [cytosol]

22. N-Acetyl-D-glucosamine transport via PEP:Pyr PTS  (periplasm)
   N-Acetyl-D-glucosamine [periplasm] + Phosphoenolpyruvate [cytosol] => N-Acetyl-D-glucosamine 6-phosphate [cytosol] + Pyruvate [cytosol]
   Genes: k141_2016_120

23. Adenine transport via proton symport (reversible) (periplasm)
   Adenine [periplasm] + H+ [periplasm] => Adenine [cytosol] + H+ [cytosol]
   Genes: k141_1689_3

24. Adenosine transport in via proton symport (periplasm)
   Adenosine [periplasm] + H+ [periplasm] => Adenosine [cytosol] + H+ [cytosol]
   Genes: k141_2055_43

25. D-alanyl-D-alanine (DalaDala) transport via ABC system (periplasm)
   D-Alanyl-D-alanine [periplasm] + ATP [cytosol] + H2O [cytosol] => ADP [cytosol] + D-Alanyl-D-alanine [cytosol] + H+ [cytosol] + Phosphate [cytosol]
   Genes: k141_1552_18

26. L-alanine transport via ABC system (periplasm)
   L-Alanine [periplasm] + ATP [cytosol] + H2O [cytosol] => ADP [cytosol] + L-Alanine [cytosol] + H+ [cytosol] + Phosphate [cytosol]
   Genes: k141_1910_31 or k141_308_10 or (k141_1910_31 and k141_2016_23)

27. L-alanine transport in via proton symport (periplasm)
   L-Alanine [periplasm] + H+ [periplasm] => L-Alanine [cytosol] + H+ [cytosol]
   Genes: k141_712_2

28. L-alanine transport in via sodium symport (periplasm)
   L-Alanine [periplasm] + Sodium [periplasm] => L-Alanine [cytosol] + Sodium [cytosol]
   Genes: k141_1689_7

29. Ampicilin transport  periplasm
   Ampicillin [periplasm] => Ampicillin [cytosol]

30. L-arginine transport via ABC system (periplasm), EC 3.6.3.21
   L-Arginine [periplasm] + ATP [cytosol] + H2O [cytosol] => ADP [cytosol] + L-Arginine [cytosol] + H+ [cytosol] + Phosphate [cytosol]
   Genes: k141_2188_27

31. L-aspartate transport via ABC system (periplasm), EC 3.6.3.21
   L-Aspartate [periplasm] + ATP [cytosol] + H2O [cytosol] => ADP [cytosol] + L-Aspartate [cytosol] + H+ [cytosol] + Phosphate [cytosol]
   Genes: k141_1150_197 or k141_1910_29 or k141_2188_27

32. L-aspartate uptake via facillitated diffusion
   L-Aspartate [periplasm] <=> L-Aspartate [cytosol]
   Genes: k141_588_42

33. Succinate:aspartate antiporter (periplasm)
   L-Aspartate [periplasm] + Succinate [cytosol] <=> L-Aspartate [cytosol] + Succinate [periplasm]
   Genes: k141_366_7

34. Succinate transport via diffusion in (periplasm)
   Succinate [periplasm] <=> Succinate [cytosol]
   Genes: k141_588_42

35. Succinate:fumarate antiporter (periplasm)
   Fumarate [periplasm] + Succinate [cytosol] <=> Fumarate [cytosol] + Succinate [periplasm]
   Genes: k141_366_7

36. Fumarate transport via diffusion in (periplasm)
   Fumarate [periplasm] <=> Fumarate [cytosol]
   Genes: k141_588_42

37. Succintate transport via proton symport (3 H) (periplasm)
   3 H+ [periplasm] + Succinate [periplasm] => 3 H+ [cytosol] + Succinate [cytosol]
   Genes: k141_366_7

38. Succinate:malate antiporter (periplasm)
   L-Malate [periplasm] + Succinate [cytosol] <=> L-Malate [cytosol] + Succinate [periplasm]
   Genes: k141_366_7

39. Succinate:D-tartrate antiporter (periplasm)
   Succinate [cytosol] + D-tartrate [periplasm] <=> Succinate [periplasm] + D-tartrate [cytosol]
   Genes: k141_366_7

40. D Tartrate facilitated transport periplasm
   D-tartrate [periplasm] <=> D-tartrate [cytosol]
   Genes: k141_879_3

41. L-asparate transport via proton symport (3 H) (periplasm)
   L-Aspartate [periplasm] + 3 H+ [periplasm] => L-Aspartate [cytosol] + 3 H+ [cytosol]
   Genes: k141_366_7

42. L-aspartate transport in via proton symport (periplasm)
   L-Aspartate [periplasm] + H+ [periplasm] => L-Aspartate [cytosol] + H+ [cytosol]
   Genes: k141_1103_2

43. Bicarbonate transport via ABC system (periplasm)
   ATP [cytosol] + H2O [cytosol] + Bicarbonate [periplasm] => ADP [cytosol] + H+ [cytosol] + Bicarbonate [cytosol] + Phosphate [cytosol]
   Genes: k141_1150_2

44. Calcium transport via ABC system (periplasm), EC 3.6.3.8
   ATP [cytosol] + Calcium [periplasm] + H2O [cytosol] => ADP [cytosol] + Calcium [cytosol] + H+ [cytosol] + Phosphate [cytosol]
   Genes: k141_1743_199 or k141_2188_107

45. L-Cysteinylglycine (Cys-Gly) transport via ABC system (periplasm)
   ATP [cytosol] + Cys Gly [periplasm] + H2O [cytosol] => ADP [cytosol] + Cys Gly [cytosol] + H+ [cytosol] + Phosphate [cytosol]
   Genes: k141_1552_18

46. Choline transport via ABC system (periplasm)
   ATP [cytosol] + Choline [periplasm] + H2O [cytosol] => ADP [cytosol] + Choline [cytosol] + H+ [cytosol] + Phosphate [cytosol]
   Genes: k141_30_53 or k141_880_46 or (k141_30_53 and k141_880_45) or (k141_880_45 and k141_880_46)

47. Chloramphenicol transport via diffusion  periplasm to cytosol
   Chloramphenicol [periplasm] => Chloramphenicol [cytosol]

48. CO2 transporter via diffusion (periplasm)
   CO2 [periplasm] <=> CO2 [cytosol]
   Genes: none (spontaneous)

49. L-carnitine transport via ABC system (periplasm)
   ATP [cytosol] + L-Carnitine [periplasm] + H2O [cytosol] => ADP [cytosol] + L-Carnitine [cytosol] + H+ [cytosol] + Phosphate [cytosol]
   Genes: k141_30_53 or (k141_30_53 and k141_30_54) or (k141_30_53 and k141_880_45)

50. Crotonobetaine transport via ABC system (periplasm)
   ATP [cytosol] + Crotonobetaine [periplasm] + H2O [cytosol] => ADP [cytosol] + Crotonobetaine [cytosol] + H+ [cytosol] + Phosphate [cytosol]
   Genes: k141_30_53 and k141_30_54

51. Cronobetaine outward transport (H+ antiport)
   Crotonobetaine [periplasm] + H+ [periplasm] <=> Crotonobetaine [cytosol] + H+ [cytosol]

52. Copper transport via ABC system (periplasm), EC 3.6.3.4
   ATP [cytosol] + Copper [periplasm] + H2O [cytosol] => ADP [cytosol] + Copper [cytosol] + H+ [cytosol] + Phosphate [cytosol]
   Genes: k141_1342_17 or k141_564_61

53. Cytidine transport in via proton symport (periplasm)
   Cytidine [periplasm] + H+ [periplasm] => Cytidine [cytosol] + H+ [cytosol]
   Genes: k141_2055_43

54. Co transport via diffusion (periplasm to cytosol)
   Carbon monoxide [periplasm] <=> Carbon monoxide [cytosol]
   Genes: none (spontaneous)

55. Deoxyadenosine transport in via proton symport (periplasm)
   Deoxyadenosine [periplasm] + H+ [periplasm] => Deoxyadenosine [cytosol] + H+ [cytosol]
   Genes: k141_2055_43

56. D-alanine transport in via proton symport (periplasm)
   D-Alanine [periplasm] + H+ [periplasm] => D-Alanine [cytosol] + H+ [cytosol]

57. Deoxycytidine transport in via proton symport (periplasm)
   Deoxycytidine [periplasm] + H+ [periplasm] => Deoxycytidine [cytosol] + H+ [cytosol]
   Genes: k141_2055_43

58. Deoxyguanosine transport in via proton symport (periplasm)
   Deoxyguanosine [periplasm] + H+ [periplasm] => Deoxyguanosine [cytosol] + H+ [cytosol]
   Genes: k141_2055_43

59. Deoxyinosine transport in via proton symport (periplasm)
   Deoxyinosine [periplasm] + H+ [periplasm] => Deoxyinosine [cytosol] + H+ [cytosol]
   Genes: k141_2055_43

60. Deoxy D ribose transport via proton symport periplasm
   Deoxyribose [periplasm] + H+ [periplasm] => Deoxyribose [cytosol] + H+ [cytosol]
   Genes: k141_1578_21

61. Deoxyuridine transport in via proton symport (periplasm)
   Deoxyuridine [periplasm] + H+ [periplasm] => Deoxyuridine [cytosol] + H+ [cytosol]
   Genes: k141_2055_43

62. 1-deoxy-d-xyluose transport
   1-deoxy-D-xylulose [periplasm] + H+ [periplasm] => 1-deoxy-D-xylulose [cytosol] + H+ [cytosol]

63. D-lactate transport via proton symport (periplasm)
   H+ [periplasm] + D-Lactate [periplasm] => H+ [cytosol] + D-Lactate [cytosol]
   Genes: k141_1150_93

64. Fatty-acid--CoA ligase (butanoate transport via vectoral Co-A coupling)
   ATP [cytosol] + Butyrate (n-C4:0) [periplasm] + Coenzyme A [cytosol] + H+ [periplasm] => AMP [cytosol] + Butanoyl-CoA [cytosol] + H+ [cytosol] + Diphosphate [cytosol]
   Genes: k141_614_115

65. Fatty-acid--CoA ligase (isovalerate transport via vectoral Co-A coupling)
   3-Methylbutanoic acid [periplasm] + ATP [cytosol] + Coenzyme A [cytosol] + H+ [periplasm] => AMP [cytosol] + H+ [cytosol] + Isovaleryl-CoA [cytosol] + Diphosphate [cytosol]
   Genes: k141_614_115

66. Fatty-acid--CoA ligase (pentanoate / valerate transport via vectoral Co-A coupling)
   ATP [cytosol] + Coenzyme A [cytosol] + H+ [periplasm] + Pentanoate [periplasm] => AMP [cytosol] + H+ [cytosol] + Diphosphate [cytosol] + Pentanoyl-CoA [cytosol]
   Genes: k141_1988_16 or k141_2048_19 or k141_614_115

67. Formaldehyde transport via diffusion (periplasm)
   Formaldehyde [periplasm] <=> Formaldehyde [cytosol]
   Genes: none (spontaneous)

68. Iron (III) transport via ABC system (GTP) (periplasm)
   Iron (Fe3+) [periplasm] + GTP [cytosol] + H2O [cytosol] => Iron (Fe3+) [cytosol] + GDP [cytosol] + H+ [cytosol] + Phosphate [cytosol]
   Genes: k141_1612_9

69. Enterochelin transport2 via ABC system periplasm
   ATP [cytosol] + Enterochelin [cytosol] + H2O [cytosol] => ADP [cytosol] + Enterochelin [periplasm] + H+ [cytosol] + Phosphate [cytosol]
   Genes: k141_1339_3

70. Fructose transport via PEP:Pyr PTS (f6p generating) (periplasm)
   D-Fructose [periplasm] + Phosphoenolpyruvate [cytosol] => D-Fructose 6-phosphate [cytosol] + Pyruvate [cytosol]
   Genes: k141_2016_120

71. D-fructose transport via PEP:Pyr PTS (periplasm)
   D-Fructose [periplasm] + Phosphoenolpyruvate [cytosol] => D-Fructose 1-phosphate [cytosol] + Pyruvate [cytosol]
   Genes: k141_2016_120

72. L-fucose transport via proton symport (periplasm)
   L-Fucose [periplasm] + H+ [periplasm] => L-Fucose [cytosol] + H+ [cytosol]
   Genes: k141_168_20

73. Fumarate transport via proton symport (3 H) (periplasm)
   Fumarate [periplasm] + 3 H+ [periplasm] => Fumarate [cytosol] + 3 H+ [cytosol]
   Genes: k141_366_7

74. D-galactarte transport via proton symport, reversible (periplasm)
   D-Galactarate [periplasm] + H+ [periplasm] => D-Galactarate [cytosol] + H+ [cytosol]
   Genes: k141_1150_77 or k141_168_54 or k141_566_54 or k141_614_92

75. D-galacturonate transport via proton symport, reversible (periplasm)
   D-Galacturonate [periplasm] + H+ [periplasm] => D-Galacturonate [cytosol] + H+ [cytosol]
   Genes: k141_1245_33 or k141_566_54

76. D-galactose transport via ABC system (periplasm), EC 3.6.3.17
   ATP [cytosol] + D-Galactose [periplasm] + H2O [cytosol] => ADP [cytosol] + D-Galactose [cytosol] + H+ [cytosol] + Phosphate [cytosol]
   Genes: k141_1916_2 or k141_2016_23

77. D-galactose transport in via proton symport (periplasm)
   D-Galactose [periplasm] + H+ [periplasm] => D-Galactose [cytosol] + H+ [cytosol]
   Genes: k141_1319_1

78. D-glucuronate transport via proton symport, reversible (periplasm)
   D-Glucuronate [periplasm] + H+ [periplasm] => D-Glucuronate [cytosol] + H+ [cytosol]
   Genes: k141_1245_33 or k141_566_54

79. D-glucose transport via PEP:Pyr PTS (periplasm)
   D-Glucose [periplasm] + Phosphoenolpyruvate [cytosol] => D-Glucose 6-phosphate [cytosol] + Pyruvate [cytosol]
   Genes: k141_2016_120

80. D-glucose transport in via proton symport (periplasm)
   D-Glucose [periplasm] + H+ [periplasm] => D-Glucose [cytosol] + H+ [cytosol]
   Genes: k141_1319_1 or k141_845_132

81. L-glutamine transport via ABC system (periplasm), EC 3.6.3.21
   ATP [cytosol] + L-Glutamine [periplasm] + H2O [cytosol] => ADP [cytosol] + L-Glutamine [cytosol] + H+ [cytosol] + Phosphate [cytosol]
   Genes: k141_257_8

82. 4-aminobutyrate/glutamate antiport (periplasm)
   4-Aminobutanoate [cytosol] + L-Glutamate [periplasm] <=> 4-Aminobutanoate [periplasm] + L-Glutamate [cytosol]
   Genes: k141_642_6

83. L-glutamate transport via ABC system (periplasm), EC 3.6.3.21
   ATP [cytosol] + L-Glutamate [periplasm] + H2O [cytosol] => ADP [cytosol] + L-Glutamate [cytosol] + H+ [cytosol] + Phosphate [cytosol]
   Genes: k141_1150_197 or k141_1910_29 or k141_2188_27

84. L-glutamate transport via proton symport, reversible (periplasm)
   L-Glutamate [periplasm] + H+ [periplasm] => L-Glutamate [cytosol] + H+ [cytosol]
   Genes: k141_1103_2

85. Glyceraldehyde facilitated diffusion (periplasm)
   D-Glyceraldehyde [periplasm] <=> D-Glyceraldehyde [cytosol]
   Genes: k141_614_104

86. Glycerol-3-phosphate : phosphate antiporter (periplasm)
   Glycerol 3-phosphate [periplasm] + Phosphate [cytosol] => Glycerol 3-phosphate [cytosol] + Phosphate [periplasm]
   Genes: k141_1886_2

87. Glycolate transport via proton symport, reversible (periplasm)
   Glycolate [periplasm] + H+ [periplasm] => Glycolate [cytosol] + H+ [cytosol]
   Genes: k141_1150_93

88. Glycerol transport via channel (periplasm)
   Glycerol [cytosol] <=> Glycerol [periplasm]
   Genes: k141_614_104 (can also be spontaneous)

89. Glutathione export via ABC system (cytoplasm to periplasm)
   ATP [cytosol] + Reduced glutathione [cytosol] + H2O [cytosol] => ADP [cytosol] + Reduced glutathione [periplasm] + H+ [cytosol] + Phosphate [cytosol]
   Genes: k141_1578_57 or k141_752_184

90. Guanine transport in via proton symport (periplasm)
   Guanine [periplasm] + H+ [periplasm] => Guanine [cytosol] + H+ [cytosol]
   Genes: k141_1689_3

91. Guanine transport via diffusion (periplasm)
   Guanine [periplasm] <=> Guanine [cytosol]
   Genes: k141_1689_3

92. H2O transport via diffusion (periplasm)
   H2O [periplasm] <=> H2O [cytosol]
   Genes: k141_614_104 (can also be spontaneous)

93. Hydrogen transport diffusion (periplasm)
   Hydrogen [periplasm] <=> Hydrogen [cytosol]
   Genes: (k141_614_58 and k141_614_60) (can also be spontaneous)

94. Mercury  Hg2  transport via diffusion  periplasm to cytoplasm
   Mercury charged 2 [periplasm] => Mercury charged 2 [cytosol]

95. L-histidine transport via ABC system (periplasm), EC 3.6.3.21
   ATP [cytosol] + H2O [cytosol] + L-Histidine [periplasm] => ADP [cytosol] + H+ [cytosol] + L-Histidine [cytosol] + Phosphate [cytosol]
   Genes: k141_2188_27 or k141_308_10

96. L-isoleucine transport via ABC system (periplasm)
   ATP [cytosol] + H2O [cytosol] + L-Isoleucine [periplasm] => ADP [cytosol] + H+ [cytosol] + L-Isoleucine [cytosol] + Phosphate [cytosol]
   Genes: k141_1910_31 or k141_2188_27 or (k141_1910_31 and k141_2016_23) or (k141_1910_31 and k141_308_10)

97. Indole transport via proton symport, irreversible (periplasm)
   H+ [periplasm] + Indole [periplasm] => H+ [cytosol] + Indole [cytosol]
   Genes: k141_864_46 or (k141_1319_130 and k141_864_46) or (k141_1552_27 and k141_864_46)

98. L-alanyl-D-glutamate transport in via proton symport (periplasm)
   L-alanine-D-glutamate [periplasm] + H+ [periplasm] => L-alanine-D-glutamate [cytosol] + H+ [cytosol]
   Genes: k141_712_2

99. L-alanyl-L-glutamate transport in via proton symport (periplasm)
   L-alanine-L-glutamate [periplasm] + H+ [periplasm] => L-alanine-L-glutamate [cytosol] + H+ [cytosol]
   Genes: k141_712_2

100. Lactose transport via proton aniport (periplasm)
   H+ [periplasm] + Lactose [cytosol] => H+ [cytosol] + Lactose [periplasm]
   Genes: k141_566_18

101. L-leucine transport via ABC system (periplasm)
   ATP [cytosol] + H2O [cytosol] + L-Leucine [periplasm] => ADP [cytosol] + H+ [cytosol] + L-Leucine [cytosol] + Phosphate [cytosol]
   Genes: k141_1910_31 or k141_2188_27 or k141_308_10 or (k141_1910_31 and k141_2016_23) or (k141_1910_31 and k141_308_10)

102. L-Lyxose transport via proton symport (periplasm)
   H+ [periplasm] + L-Lyxose [periplasm] => H+ [cytosol] + L-Lyxose [cytosol]
   Genes: k141_1503_3

103. L-lactate reversible transport via proton symport (periplasm)
   H+ [periplasm] + L-Lactate [periplasm] => H+ [cytosol] + L-Lactate [cytosol]
   Genes: k141_1150_93

104. Maltohexaose transport via ABC system (periplasm)
   ATP [cytosol] + H2O [cytosol] + Maltohexaose [periplasm] => ADP [cytosol] + H+ [cytosol] + Maltohexaose [cytosol] + Phosphate [cytosol]
   Genes: k141_1150_63 or k141_860_18

105. Maltose transport via ABC system (periplasm), EC 3.6.3.19
   ATP [cytosol] + H2O [cytosol] + Maltose [periplasm] => ADP [cytosol] + H+ [cytosol] + Maltose [cytosol] + Phosphate [cytosol]
   Genes: k141_1150_63 or k141_860_18

106. Maltose transport via PEP:Pyr PTS (periplasm)
   Maltose [periplasm] + Phosphoenolpyruvate [cytosol] => Maltose 6'-phosphate [cytosol] + Pyruvate [cytosol]
   Genes: k141_2016_120

107. Malate transport via proton symport (3 H) (periplasm)
   3 H+ [periplasm] + L-Malate [periplasm] => 3 H+ [cytosol] + L-Malate [cytosol]
   Genes: k141_366_7

108. D-mannose transport via PEP:Pyr PTS (periplasm)
   D-Mannose [periplasm] + Phosphoenolpyruvate [cytosol] => D-Mannose 6-phosphate [cytosol] + Pyruvate [cytosol]
   Genes: k141_2016_120

109. Cytosine transport in via proton symport  periplasm
   5-Methylcytosine [periplasm] + H+ [periplasm] => 5-Methylcytosine [cytosol] + H+ [cytosol]

110. Methanol reversible transport via diffusion (periplasm)
   Methanol [periplasm] <=> Methanol [cytosol]
   Genes: none (spontaneous)

111. 1-O-methyl-Beta-D-glucuronate transport via proton symport (periplasm)
   H+ [periplasm] + 1-O-methyl-Beta-D-glucuronate [periplasm] => H+ [cytosol] + 1-O-methyl-Beta-D-glucuronate [cytosol]
   Genes: k141_1743_72

112. L-methionine transport via ABC system (periplasm)
   ATP [cytosol] + H2O [cytosol] + L-Methionine [periplasm] => ADP [cytosol] + H+ [cytosol] + L-Methionine [cytosol] + Phosphate [cytosol]
   Genes: k141_2188_27 or k141_758_21 or (k141_1578_12 and k141_2188_27) or (k141_1578_12 and k141_758_21)

113. Magnesium transport in via proton symport (periplasm)
   H+ [periplasm] + Magnesium [periplasm] => H+ [cytosol] + Magnesium [cytosol]
   Genes: k141_614_127

114. Passive diffusion
   M-Xylene [periplasm] <=> M-Xylene [cytosol]

115. Nitrogen exchange, diffusion (periplasm)
   Nitrogen [periplasm] <=> Nitrogen [cytosol]

116. Ammonia transport out via proton antiport
   H+ [periplasm] + Ammonium [cytosol] => H+ [cytosol] + Ammonium [periplasm]
   Genes: k141_758_13

117. Nitrate transport via ABC system (periplasm), EC 3.6.3.26
   ATP [cytosol] + H2O [cytosol] + Nitrate [periplasm] => ADP [cytosol] + H+ [cytosol] + Nitrate [cytosol] + Phosphate [cytosol]
   Genes: k141_1150_2 or k141_1552_18 or k141_860_18

118. Nitrate transport in via proton symport (periplasm)
   H+ [periplasm] + Nitrate [periplasm] => H+ [cytosol] + Nitrate [cytosol]
   Genes: k141_1245_33

119. Phosphatidate transport via ABC system (n-C12:0, periplasm)
   ATP [cytosol] + H2O [cytosol] + 1,2-didodecanoyl-sn-glycerol 3-phosphate [cytosol] => ADP [cytosol] + H+ [cytosol] + 1,2-didodecanoyl-sn-glycerol 3-phosphate [periplasm] + Phosphate [cytosol]
   Genes: k141_1339_3

120. Phosphatidate transport via ABC system (n-C14:0, periplasm)
   ATP [cytosol] + H2O [cytosol] + 1,2-ditetradecanoyl-sn-glycerol 3-phosphate [cytosol] => ADP [cytosol] + H+ [cytosol] + 1,2-ditetradecanoyl-sn-glycerol 3-phosphate [periplasm] + Phosphate [cytosol]
   Genes: k141_1339_3